One subsystem of SRR9221899.asm1 (Gibbons-Lab/2021_microbiome_course_data), a genome-scale metabolic model of an organism or community that the file does not name: 10 reactions and 8 genes.
The model file names no subsystems; reactions are grouped by the subsystem or pathway that their identifiers have in BiGG, VMH, KEGG or MetaCyc, so a group may be only a fragment of its pathway.

- H2O + Two linked disacharide pentapeptide and tripeptide murein units (uncrosslinked, middle of chain) -> D-Alanine + Two linked disacharide tetrapeptide and tripeptide murein units (uncrosslinked, middle of chain) in the periplasm. Murein D,D-carboxypeptidase (murein5p3p) (periplasm) (EC 3.4.16.4), encoded by k79_42_1 or k79_59_47. MetaNetX MNXR143209.
- 2 Undecaprenyl-diphospho-N-acetylmuramoyl-(N-acetylglucosamine)-L-ala-D-glu-meso-2,6-diaminopimeloyl-D-ala-D-ala [cytosol] -> 2 H+ [cytosol] + Two linked disacharide pentapeptide murein units (uncrosslinked, middle of chain) [periplasm] + 2 Undecaprenyl diphosphate [cytosol]. Murein polymerizing transglycosylase, encoded by k79_38_30 or k79_6_62 or k79_6_66 or k79_76_85 or (k79_38_30 and k79_6_66) or (k79_6_66 and k79_76_85). MetaNetX MNXR143249.
- Two linked disacharide pentapeptide murein units (uncrosslinked, middle of chain) -> D-Alanine + Two disacharide linked murein units, pentapeptide crosslinked tetrapeptide (A2pm->D-ala) (middle of chain) in the periplasm. Murein crosslinking transpeptidase 1A:(A2pm->D-ala) (periplasm), encoded by k79_38_30 or k79_43_13 or k79_6_61 or k79_6_62 or k79_76_85. MetaNetX MNXR101426.
- H2O + Two disacharide linked murein units, pentapeptide crosslinked tetrapeptide (A2pm->D-ala) (middle of chain) -> D-Alanine + Two disacharide linked murein units, tetrapeptide corsslinked tetrapeptide (A2pm->D-ala) (middle of chain) in the periplasm. Murein D,D-carboxypeptidase (murein5px4p) (periplasm) (EC 3.4.16.4), encoded by k79_42_1 or k79_59_47. MetaNetX MNXR143206.
- Two linked disacharide pentapeptide murein units (uncrosslinked, middle of chain) -> D-Alanyl-D-alanine + Two disacharide linked murein units, pentapeptide corsslinked tripeptide (A2pm->A2pm) (middle of chain) in the periplasm. Murein crosslinking transpeptidase 1B:(A2pm->A2pm) (periplasm), encoded by k79_38_30 or k79_43_13 or k79_6_62 or k79_76_85. MetaNetX MNXR143204.
- H2O + Two linked disacharide pentapeptide murein units (uncrosslinked, middle of chain) -> D-Alanine + Two linked disacharide pentapeptide and tetrapeptide murein units (uncrosslinked, middle of chain) in the periplasm. Murein D,D-carboxypeptidase (murein5p5p) (periplasm) (EC 3.4.16.4), encoded by k79_42_1 or k79_59_47. MetaNetX MNXR101431.
- H2O + Two linked disacharide pentapeptide and tetrapeptide murein units (uncrosslinked, middle of chain) -> D-Alanine + Two linked disacharide tetrapeptide murein units (uncrosslinked, middle of chain) in the periplasm. Murein D,D-carboxypeptidase (murein5p4p) (periplasm) (EC 3.4.16.4), encoded by k79_42_1 or k79_59_47. MetaNetX MNXR143208.
- Two linked disacharide pentapeptide murein units (uncrosslinked, middle of chain) [periplasm] + Undecaprenyl-diphospho-N-acetylmuramoyl-(N-acetylglucosamine)-L-ala-D-glu-meso-2,6-diaminopimeloyl-D-ala-D-ala [cytosol] -> H+ [cytosol] + Three linked disacharide pentapeptide murein units (uncrosslinked, middle of chain) [periplasm] + Undecaprenyl diphosphate [cytosol]. Murein polymerizing transglycosylase 2 (three linked units), encoded by k79_38_30 or k79_6_66 or k79_76_85 or (k79_38_30 and k79_6_66) or (k79_6_66 and k79_76_85). MetaNetX MNXR143250.
- Three linked disacharide pentapeptide murein units (uncrosslinked, middle of chain) -> 2 D-Alanine + Three disacharide linked murein units (pentapeptide crosslinked tetrapeptide (A2pm->D-ala) tetrapeptide corsslinked tetrapeptide (A2pm->D-ala)) (middle of chain) in the periplasm. Murein crosslinking transpeptidase 1A:(A2pm->D-ala) (periplasm), encoded by k79_38_30 or k79_43_13 or k79_6_61 or k79_6_62 or k79_76_85. MetaNetX MNXR143205.
- H2O + Three disacharide linked murein units (pentapeptide crosslinked tetrapeptide (A2pm->D-ala) tetrapeptide corsslinked tetrapeptide (A2pm->D-ala)) (middle of chain) -> D-Alanine + Three disacharide linked murein units (tetrapeptide crosslinked tetrapeptide (A2pm->D-ala) & tetrapeptide corsslinked tetrapeptide (A2pm->D-ala)) (middle of chain) in the periplasm. Murein D,D-carboxypeptidase (murein5px4px4p) (periplasm) (EC 3.4.16.4), encoded by k79_42_1 or k79_59_47. MetaNetX MNXR143207.

Genes: k79_38_30, k79_43_13, k79_6_61, k79_6_62, k79_76_85, k79_42_1, k79_59_47, k79_6_66

Subsystem: Murein Biosynthesis